GCF_000008765.1-checkpoint (canc1993/cheshire-gapfilling): Glyoxylate Metabolism
Organism: an organism or community that the file does not name
4 reactions and 7 genes.
The model file names no subsystems; reactions are grouped by the subsystem or pathway that their identifiers have in BiGG, VMH, KEGG or MetaCyc, so a group may be only a fragment of its pathway.

1. Glyoxalate carboligase, EC 4.1.1.47
   2 Glyoxylate + H+ → 2-Hydroxy-3-oxopropanoate + CO2  (cytosol)
   Genes: G_NP_349766_1 and NP_349773.1 and NP_350234.1

2. Glycerate kinase, EC 2.7.1.31
   ATP + (R)-Glycerate → 3-Phospho-D-glycerate + ADP + H+  (cytosol)
   Genes: NP_349438.1

3. Glycolate dehydrogenase (NAD), EC 1.1.1.79
   Glyoxylate + H+ + NADH → Glycolate + NAD+  (cytosol)
   Genes: G_NP_346662_1 or NP_346734.1 or NP_347005.1

4. Glycolate dehydrogenase (NADP), EC 1.1.1.79
   Glyoxylate + H+ + NADPH → Glycolate + NADP+  (cytosol)
   Genes: G_NP_346662_1 or NP_346734.1 or NP_347005.1